One subsystem of 2015_10_06_model (marichards/methanococcus), a genome-scale metabolic model of an organism or community that the file does not name: 4 reactions and 4 genes.

1. Sedoheptulose-7-phosphate:D-glyceraldehyde-3-phosphate, EC 2.2.1.1
   Sedoheptulose7-phosphate + Glyceraldehyde3-phosphate <=> D-Xylulose5-phosphate + ribose-5-phosphate  (cytosol)
   Genes: mmp1113 or mmp1115
   KEGG R01641

2. D-Ribose-5-phosphate ketol-isomerase, EC 5.3.1.6
   ribose-5-phosphate <=> D-Ribulose5-phosphate  (cytosol)
   Genes: mmp1189
   KEGG R01056

3. D-Ribulose-5-phosphate 3-epimerase, EC 5.1.3.1
   D-Ribulose5-phosphate <=> D-Xylulose5-phosphate  (cytosol)
   Genes: mmp1114
   KEGG R01529

4. D-Fructose 6-phosphate:D-glyceraldehyde-3-phosphate glycolaldehyde, EC 2.2.1.1
   D-fructose-6-phosphate + Glyceraldehyde3-phosphate <=> D-Xylulose5-phosphate + D-Erythrose4-phosphate  (cytosol)
   Genes: mmp1113 or mmp1115
   KEGG R01830

Subsystem: Pentose Phosphate Pathway